One subsystem of Path2Models BMID000000141071, a genome-scale metabolic model of Corynebacterium efficiens (strain DSM 44549 / YS-314 / AJ 12310 / JCM 11189 / NBRC 100395): 6 reactions and 4 genes.
The model assigns no subsystems; reactions are grouped by the KEGG pathway of their KEGG reaction, so a group may be only a fragment of its pathway. Arrows are two-way because the pipeline did not curate directions.

- CoA + OPC4-3-ketoacyl-CoA ⇌ acetyl-CoA(4-) + jasmonoyl-CoA in the intracellular. R07899 (EC 2.3.1.16), encoded by CE0325 or CE0673 or CE1270.
- CoA + OPC6-3-ketoacyl-CoA ⇌ acetyl-CoA(4-) + OPC4-CoA in the intracellular. R07895 (EC 2.3.1.16), encoded by CE0325 or CE0673 or CE1270.
- CoA + OPC8-3-ketoacyl-CoA ⇌ acetyl-CoA(4-) + OPC6-CoA in the intracellular. R07891 (EC 2.3.1.16), encoded by CE0325 or CE0673 or CE1270.
- H2O + OPC4-trans-2-enoyl-CoA ⇌ OPC4-3-hydroxyacyl-CoA in the intracellular. R07897 (EC 4.2.1.17, 4.2.1.74), encoded by MetaCyc_GJW8_998_MONOMER.
- H2O + OPC6-trans-2-enoyl-CoA ⇌ OPC6-3-hydroxyacyl-CoA in the intracellular. R07893 (EC 4.2.1.17, 4.2.1.74), encoded by MetaCyc_GJW8_998_MONOMER.
- H2O + OPC8-trans-2-enoyl-CoA ⇌ OPC8-3-hydroxyacyl-CoA in the intracellular. R07889 (EC 4.2.1.17, 4.2.1.74), encoded by MetaCyc_GJW8_998_MONOMER.

Genes: CE0325, CE0673, CE1270, MetaCyc_GJW8_998_MONOMER

Subsystem: alpha-Linolenic acid metabolism